Cardiolipin Biosynthesis CL(16:0/22:5(4Z,7Z,10Z,13Z,16Z)/20:5(5Z,8Z,11Z,14Z,17Z)/22:5(4Z,7Z,10Z,13Z,16Z)) (SMP0207954)

Organism: Homo sapiens
Category: Metabolite Pathway / Metabolic

Description
Cardiolipin (CL) is an important component of the inner mitochondrial membrane where it constitutes about 20% of the total lipid composition. It is essential for the optimal function of numerous enzymes that are involved in mitochondrial energy metabolism (Wikipedia). Cardiolipin biosynthesis occurs mainly in the mitochondria, but there also exists an alternative synthesis route for CDP-diacylglycerol that takes place in the endoplasmic reticulum. This second route may supplement this pathway. All membrane-localized enzymes are coloured dark green in the image. First, dihydroxyacetone phosphate (or glycerone phosphate) from glycolysis is used by the cytosolic enzyme glycerol-3-phosphate dehydrogenase [NAD(+)] to synthesize sn-glycerol 3-phosphate. Second, the mitochondrial outer membrane enzyme glycerol-3-phosphate acyltransferase esterifies an acyl-group to the sn-1 position of sn-glycerol 3-phosphate to form 1-acyl-sn-glycerol 3-phosphate (lysophosphatidic acid or LPA). Third, the enzyme 1-acyl-sn-glycerol-3-phosphate acyltransferase converts LPA into phosphatidic acid (PA or 1,2-diacyl-sn-glycerol 3-phosphate) by esterifying an acyl-group to the sn-2 position of the glycerol backbone. PA is then transferred to the inner mitochondrial membrane to continue cardiolipin synthesis. Fourth, magnesium-dependent phosphatidate cytidylyltransferase catalyzes the conversion of PA into CDP-diacylglycerol. Fifth, CDP-diacylglycerol--glycerol-3-phosphate 3-phosphatidyltransferase synthesizes phosphatidylglycerophosphate (PGP). Sixth, phosphatidylglycerophosphatase and protein-tyrosine phosphatase dephosphorylates PGP to form phosphatidylglycerol (PG). Last, cardiolipin synthase catalyzes the synthesis of cardiolipin by transferring a phosphatidyl group from a second CDP-diacylglycerol to PG. It requires a divalent metal cation cofactor.

Reactions among these elements
1. Dihydroxyacetone phosphate + NADH => Glycerol 3-phosphate + NAD; enzyme: Glycerol-3-phosphate dehydrogenase [NAD(+)], cytoplasmic (GPD1)
2. LysoPA(16:0/0:0) + Osbondoyl-CoA => PA(16:0/22:5(4Z,7Z,10Z,13Z,16Z)) + Coenzyme A; enzyme: 1-Acyl-sn-glycerol-3-phosphate acyltransferase epsilon (AGPAT5)
3. Cytidine triphosphate + PA(16:0/22:5(4Z,7Z,10Z,13Z,16Z)) => Pyrophosphate + CDP-DG(16:0/22:5(4Z,7Z,10Z,13Z,16Z)); enzyme: Phosphatidate cytidylyltransferase 2 (CDS2)
4. CDP-DG(16:0/22:5(4Z,7Z,10Z,13Z,16Z)) + Glycerol 3-phosphate => PGP(16:0/22:5(4Z,7Z,10Z,13Z,16Z)) + Cytidine monophosphate; enzyme: CDP-diacylglycerol--glycerol-3-phosphate 3-phosphatidyltransferase, mitochondrial (PGS1)

Proteins
Glycerol-3-phosphate dehydrogenase [NAD(+)], cytoplasmic (GPD1, P21695); 1-Acyl-sn-glycerol-3-phosphate acyltransferase epsilon (AGPAT5, Q9NUQ2); Phosphatidate cytidylyltransferase 2 (CDS2, O95674); CDP-diacylglycerol--glycerol-3-phosphate 3-phosphatidyltransferase, mitochondrial (PGS1, Q32NB8); Phosphatidylglycerophosphatase and protein-tyrosine phosphatase 1 (PTPMT1, Q8WUK0); Glycerol-3-phosphate acyltransferase

Genes in the diagram
GPAM

Metabolites
CDP-DG(16:0/22:5(4Z,7Z,10Z,13Z,16Z)); Coenzyme A; Cytidine monophosphate; Cytidine triphosphate; Dihydroxyacetone phosphate; Glycerol 3-phosphate; Hydrogen Ion; LysoPA(16:0/0:0); NAD; NADH; Osbondoyl-CoA; PA(16:0/22:5(4Z,7Z,10Z,13Z,16Z)); PG(16:0/16:0); PGP(16:0/22:5(4Z,7Z,10Z,13Z,16Z)); Phosphate; Pyrophosphate; Water

References
PMID 16678169, PMID 21173190, PMID 22409430, PMID 18238778, PMID 24549054, PMID 7772607, PMID 14702039, PMID 17974005